glycolysis IV (plant cytosol) in Phytophthora infestans
Subsystem of 16bestgem Phytophthora infestans, a genome-scale metabolic model of Phytophthora infestans. It holds 8 reactions and 61 genes.

1. 2-Phospho-D-glycerate hydro-lyase
   2-phospho-D-glycerate <-> phosphoenolpyruvate + H2O  (cytosol)
   Genes: (PITG_03700T0 and PITG_03698T0) or (PITG_14195T0) or (PITG_16057T0) or (PITG_06260T0) or (PITG_20261T0)

2. ATP:pyruvate O2-phosphotransferase
   H+ + phosphoenolpyruvate + ADP -> pyruvate + ATP  (cytosol)
   Genes: (PITG_09393T0 and PITG_09394T0 and PITG_02757T0 and PITG_09400T0) or (PITG_16335T0) or (PITG_07405T0) or (PITG_02757T0) or (PITG_09393T0 and PITG_09394T0 and PITG_09400T0) or (PITG_19977T0 and PITG_07575T0)

3. 2-Phospho-D-glycerate 2,3-phosphomutase
   2-phospho-D-glycerate <-> 3-phospho-D-glycerate  (cytosol)
   Genes: (PITG_02425T0) or (PITG_18080T0 and PITG_02939T0 and PITG_02951T0 and PITG_18079T0 and PITG_02940T0 and PITG_18076T0) or (PITG_21359T0 and PITG_04850T0) or (PITG_13749T0) or (PITG_07400T0) or (PITG_00806T0) or (PITG_17966T0) or (PITG_11028T0)

4. ATP:3-phospho-D-glycerate 1-phosphotransferase
   3-phospho-D-glycerate + ATP <-> 3-phospho-D-glyceroyl phosphate + ADP  (cytosol)
   Genes: (PITG_00132T0) or (PITG_05946T0) or (PITG_19932T0) or (PITG_09402T0) or (PITG_05314T0) or (PITG_02276T0 and PITG_13341T0 and PITG_02274T0 and PITG_02275T0) or (PITG_02425T0) or (PITG_15640T0)

5. D-Glyceraldehyde-3-phosphate:NAD+ oxidoreductase(phosphorylating)
   D-glyceraldehyde 3-phosphate + phosphate + NAD+ <-> H+ + 3-phospho-D-glyceroyl phosphate + NADH  (cytosol)
   Genes: (PITG_07887T0) or (PITG_20970T0 and PITG_01940T0 and PITG_01938T0 and PITG_01939T0) or (PITG_22103T0 and PITG_19493T0 and PITG_16047T0) or (PITG_19961T0 and PITG_19495T0) or (PITG_16048T0)

6. 6-phosphofructokinase
   ATP + β-D-fructofuranose 6-phosphate -> H+ + ADP + β-D-fructofuranose 1,6-bisphosphate  (cytosol)
   Genes: PITG_03598T0

7. 1,6-Diphosphofructose aldolase
   β-D-fructofuranose 1,6-bisphosphate <-> D-glyceraldehyde 3-phosphate + glycerone phosphate  (cytosol)
   Genes: (PITG_02785T0 and PITG_02786T0) or (PITG_07914T0) or (PITG_18473T0 and PITG_03643T0 and PITG_01043T0) or (PITG_15138T0) or (PITG_10463T0) or (PITG_00499T0) or (PITG_03643T0)

8. D-Glyceraldehyde-3-phosphate ketol-isomerase
   D-glyceraldehyde 3-phosphate <-> glycerone phosphate  (cytosol)
   Genes: (PITG_03078T0 and PITG_13116T0 and PITG_16048T0) or (PITG_00132T0)